JB_bin_30_pep (JianfengLiu1/Biohydrogen_GEMs_iMeta): Reactions with no subsystem
Organism: an organism or community that the file does not name
22 reactions and 12 genes.

1. Acyl-CoA dehydrogenase (dodecanoyl-CoA) (ACOAD5)
   Dodecanoyl-CoA (n-C12:0CoA) + NAD+ -> Trans-Dodec-2-enoyl-CoA + H+ + NADH  (cytosol)

2. Phosphoadenylyl selenate reductase  thioredoxin (ADSELR)
   3'-Phosphoadenylylselenate + Reduced thioredoxin -> 2 H+ + Adenosine 3',5'-bisphosphate + Selenite + Oxidized thioredoxin  (cytosol)
   Genes: JB_bin_30_GM000744

3. Anthranilate synthase (NH3) (ANSN)
   Chorismate + Ammonia -> Anthranilate + H2O + Pyruvate  (cytosol)
   Genes: JB_bin_30_GM001167

4. Pyruvate acetaldehydetransferase (decarboxylating) (ACLSa_1)
   2 H+ + Pyruvate + Thiamine diphosphate -> 2-(alpha-Hydroxyethyl)thiamine diphosphate + CO2  (cytosol)
   Genes: JB_bin_30_GM001025

5. 2-aceto-2-hydroxybutanoate synthase (ACHBS2)
   2-(alpha-Hydroxyethyl)thiamine diphosphate + 2-Oxobutanoate -> (S)-2-Aceto-2-hydroxybutanoate + H+ + Thiamine diphosphate  (cytosol)
   Genes: JB_bin_30_GM001025

6. Biomass reaction (Growth)
   0.000223 10-Formyltetrahydrofolate + 0.513689 L-Alanine + 0.000223 S-Adenosyl-L-methionine + 0.295792 L-Arginine + 0.241055 L-Asparagine + 0.241055 L-Aspartate + 54.1248 ATP + 0.005205 Calcium + 0.005205 Chloride + 0.000576 CoA + 0.0001 Co2+ + 0.133508 CTP + 0.000709 Copper + 0.09158 L-Cysteine + 0.026166 DATP + 0.027017 DCTP + 0.027017 DGTP + 0.026166 DTTP + 0.000223 FAD + 0.006715 Fe2+ + 0.007808 Iron (Fe3+) + 0.26316 L-Glutamine + 0.26316 L-Glutamate + 0.612638 Glycine + 0.215096 GTP + 48.6015 H2O + 0.094738 L-Histidine + 0.290529 L-Isoleucine + 0.195193 Potassium + 0.450531 L-Leucine + 0.343161 L-Lysine + 0.153686 L-Methionine + 0.008675 Magnesium + 0.000223 5,10-Methylenetetrahydrofolate + 0.000691 Manganese + 0.0001 Menaquinol 8 + 0.001831 NAD+ + 0.000447 NADP+ + 0.185265 L-Phenylalanine + 0.221055 L-Proline + 0.000223 Pyridoxal 5'-phosphate + 0.000223 Riboflavin C17H20N4O6 + 0.215792 L-Serine + 0.004338 Sulfate + 0.000223 5,6,7,8-Tetrahydrofolate + 0.000223 Thiamine diphosphate + 0.253687 L-Threonine + 0.056843 L-Tryptophan + 0.137896 L-Tyrosine + 0.1 Undecaprenyl-diphospho-N-acetylmuramoyl-(N-acetylglucosamine)-L-ala-D-glu-meso-2,6-diaminopimeloyl-D-ala-D-ala + 0.144104 UTP + 0.423162 L-Valine + 0.000341 Zinc -> 53.95 ADP + 53.95 H+ + 53.9457 Phosphate + 0.773903 Diphosphate  (cytosol)

7. Acetolactate synthase (ACLSb_1)
   2-(alpha-Hydroxyethyl)thiamine diphosphate + Pyruvate -> (S)-2-Acetolactate + H+ + Thiamine diphosphate  (cytosol)
   Genes: JB_bin_30_GM001025

8. Catalase  periplasm (CATpp)
   2 Hydrogen peroxide -> 2 H2O + O2  (periplasm)
   Genes: JB_bin_30_GM000184

9. Diaminohydroxyphosphoribosylaminopyrimidine deaminase (DHPPDA_2)
   2 5 Diamino 6 hydroxy 4 5 phosphoribosylamino pyrimidine + H2O -> 5-Amino-6-(5'-phosphoribosylamino)uracil + Ammonia  (cytosol)
   Genes: JB_bin_30_GM001064

10. Flavodoxin reductase (NADPH) (FLDR), EC 1.19.1.1
   Flavodoxin (oxidized) - obsolete + H+ + NADPH -> Flavodoxin (reduced) - obsolete + NADP+  (cytosol)
   Genes: JB_bin_30_GM000166

11. Glutamine synthetase (GLNS_1)
   ATP + L-Glutamate + Ammonia -> ADP + L-Glutamine + Phosphate  (cytosol)
   Genes: JB_bin_30_GM001443

12. NADH oxidase (NOX), EC 1.6.3.1, 1.6.3.3
   H+ + NADH + O2 -> Hydrogen peroxide + NAD+  (cytosol)
   Genes: JB_bin_30_GM001149

13. Naphthoate synthase a (NPHSa)
   H+ + O-Succinylbenzoyl-CoA -> 1,4-Dihydroxy-2-naphthoyl-CoA + H2O  (cytosol)
   Genes: JB_bin_30_GM001233

14. Naphthoate synthase b (NPHSb)
   1,4-Dihydroxy-2-naphthoyl-CoA + H2O -> CoA + 1,4-Dihydroxy-2-naphthoate + H+  (cytosol)

15. Pyrodoxine-5-phosphate synthase a (PDX5PSa)
   NAD+ + O-Phospho-4-hydroxy-L-threonine -> 2-Amino-3-oxo-4-phosphonooxybutyrate + H+ + NADH  (cytosol)
   Genes: JB_bin_30_GM000351

16. Pyrodoxine-5-phosphate synthase b (PDX5PSb)
   2-Amino-3-oxo-4-phosphonooxybutyrate + H+ -> 3-Amino-2-oxopropyl phosphate + CO2  (cytosol)

17. Pyrodoxine-5-phosphate synthase c (PDX5PSc)
   3-Amino-2-oxopropyl phosphate + 1-deoxy-D-xylulose 5-phosphate <-> 2 H2O + H+ + Pyridoxine 5'-phosphate + Phosphate  (cytosol)
   Genes: JB_bin_30_GM000861

18. Tryptophan synthase (TRPS3_1)
   C'-(3-Indolyl)-glycerol 3-phosphate -> Glyceraldehyde 3-phosphate + Indole  (cytosol)
   Genes: JB_bin_30_GM000244

19. Tryptophan synthase (TRPS2_1)
   Indole + L-Serine <-> H2O + L-Tryptophan  (cytosol)
   Genes: JB_bin_30_GM000244

20. Aromatic amino acid aminotransferase tyrosine (aratyr1)
   4-Methyl-2-oxopentanoate + L-Tyrosine <-> 3-(4-Hydroxyphenyl)pyruvate + L-Leucine  (cytosol)

21. NADH
   NADH <-> NAD+  (cytosol)

22. NADPH
   NADPH <-> NADP+  (cytosol)